One subsystem of AGORA2 Helicobacter pylori Hp P 1b, a genome-scale metabolic model of Helicobacter pylori Hp P 1b, version 2.01: 4 reactions and 2 genes.
Reactions are grouped by the subsystem they have in other AGORA2 strains.

reaction | equation | compartment | EC | gene rule | PMID
GTP:alpha-D-glucose-1-phosphate guanylyltransferase | D-Glucose 1-phosphate + GTP + H+ => GDP-glucose + Diphosphate | cytoplasm | - | AYS57_RS02340 | -
Glucose-1-Phosphate Thymidylyltransferase | dTTP + D-Glucose 1-phosphate + H+ => dTDP-glucose(2-) + Diphosphate | cytoplasm | 2.7.7.24 | - | -
DTDPglucose 4, 6-Dehydratase | dTDP-glucose(2-) => dTDP-4-dehydro-6-deoxy-alpha-D-glucose(2-) + H2O | cytoplasm | 4.2.1.46 | - | -
UDP-4-amino-4-deoxy-L-arabinose--oxoglutarate aminotransferase | L-glutamate + UDP-4-ketopentose <=> 2-Oxoglutarate + UDP-4-amino-4-deoxy-L-arabinose | cytoplasm | - | WP_000712897.1 | -

Subsystem: Nucleotide sugar metabolism